De Novo Triacylglycerol Biosynthesis TG(18:3(6Z,9Z,12Z)/20:3(5Z,8Z,11Z)/20:3(8Z,11Z,14Z)) (SMP0086306, PW087325)

Organism: Caenorhabditis elegans
Category: Metabolic

Reactions
1. NADH + Dihydroxyacetone phosphate + Hydrogen Ion => NAD + Glycerol 3-phosphate; catalysed by Glycerol-3-phosphate dehydrogenase [NAD(+)], cytoplasmic (gpdh-2)
2. gamma-Linolenoyl-CoA + Glycerol 3-phosphate => Coenzyme A + LPA(18:3(6Z,9Z,12Z)/0:0); catalysed by Probable glycerol-3-phosphate acyltransferase, mitochondrial (acl-6)
3. Transport: LPA(18:3(6Z,9Z,12Z)/0:0) [Mitochondrial Outer Membrane] => LPA(18:3(6Z,9Z,12Z)/0:0) [Endoplasmic Reticulum Membrane]
4. LPA(18:3(6Z,9Z,12Z)/0:0) + Meadoyl-CoA => Coenzyme A + PA(18:3(6Z,9Z,12Z)/20:3(5Z,8Z,11Z)); catalysed by Putative 1-acyl-sn-glycerol-3-phosphate acyltransferase acl-1 (acl-1)
5. Water + PA(18:3(6Z,9Z,12Z)/20:3(5Z,8Z,11Z)) => DG(18:3(6Z,9Z,12Z)/20:3(5Z,8Z,11Z)/0:0) + Phosphate; catalysed by LiPIN (Mammalian lipodystrophy associated) homolog (lpin-1)
6. DG(18:3(6Z,9Z,12Z)/20:3(5Z,8Z,11Z)/0:0) + Dihomo-gamma-Linolenoyl-CoA => Coenzyme A + TG(18:3(6Z,9Z,12Z)/20:3(5Z,8Z,11Z)/20:3(8Z,11Z,14Z)); catalysed by O-acyltransferase (mboa-2)

Linked pathways
Glycolysis via Dihydroxyacetone phosphate

Proteins
Probable glycerol-3-phosphate dehydrogenase 2 (gpdh-2, P34517); O-acyltransferase (mboa-2, Q9NCE1); LiPIN (Mammalian lipodystrophy associated) homolog (lpin-1, Q9XXT5); Putative 1-acyl-sn-glycerol-3-phosphate acyltransferase acl-1 (acl-1, Q93841); Probable glycerol-3-phosphate acyltransferase, mitochondrial (acl-6, Q22949)

Metabolites
Coenzyme A; DG(18:3(6Z,9Z,12Z)/20:3(5Z,8Z,11Z)/0:0); Dihomo-gamma-Linolenoyl-CoA; Dihydroxyacetone phosphate; Glycerol 3-phosphate; Hydrogen Ion; LPA(18:3(6Z,9Z,12Z)/0:0); Meadoyl-CoA; NAD; NADH; PA(18:3(6Z,9Z,12Z)/20:3(5Z,8Z,11Z)); Phosphate; TG(18:3(6Z,9Z,12Z)/20:3(5Z,8Z,11Z)/20:3(8Z,11Z,14Z)); Water; gamma-Linolenoyl-CoA

Description
A triglyceride (TG, triacylglycerol, TAG, or triacylglyceride) is an ester derived from glycerol and three fatty acids. Triglycerides are the main constituents of body fat in humans and other animals, as well as vegetable fat (Wikipedia). De novo biosynthesis of triglycerides is also known as the phosphatidic acid pathway. All membrane-localized enzymes are coloured dark green in the image. First, dihydroxyacetone phosphate (or glycerone phosphate) from glycolysis is used by the cytoplasmic enzyme glycerol-3-phosphate dehydrogenase [NAD(+)] to synthesize sn-glycerol 3-phosphate. Second, the mitochondrial outer membrane enzyme glycerol-3-phosphate acyltransferase esterifies an acyl-group to the sn-1 position of sn-glycerol 3-phosphate to form 1-acyl-sn-glycerol 3-phosphate (lysophosphatidic acid or LPA). The next three steps are localized to the endoplasmic reticulum membrane. The enzyme 1-acyl-sn-glycerol-3-phosphate acyltransferase converts LPA into phosphatidic acid (1,2-diacyl-sn-glycerol 3-phosphate) by esterifying an acyl-group to the sn-2 position of the glycerol backbone. Next, phosphatidate phosphatase catalyzes the conversion of phosphatidic acid into diacylglycerol. Last, the enzyme diacylglycerol O-acyltransferase synthesizes triacylglycerol from diacylglycerol and a fatty acyl-CoA.